Starch and sucrose metabolism in an organism or community that the file does not name
Subsystem of nanno_CCMP537_no_underscores (svooss/iSO1949_N_oceanica-GEM), a genome-scale metabolic model of an organism or community that the file does not name. It holds 11 reactions and 11 genes.

1. ATP:D-fructose 6-phosphotransferase (ABFPT), EC 2.7.1.1, 2.7.1.4
   ATP + beta-D-fructose -> ADP + beta-D-Fructose 6-phosphate + H+  (cytoplasm)
   Genes: NSV4U004951.m.22280 or evm.model.NODE_21776_length_102605_cov_24.467833.12

2. ATP:D-fructose 6-phosphotransferase, chloroplast (ABFPTh), EC 2.7.1.1, 2.7.1.4
   ATP + beta-D-fructose -> ADP + beta-D-Fructose 6-phosphate + H+  (H)
   Genes: NSV4U004951.m.22280 or evm.model.NODE_21776_length_102605_cov_24.467833.12

3. UDPglucose:D-glucose-6-phosphate 1-alpha-D-glucosyltransferase, nucleus (UG6PGTn), EC 2.4.1.15
   alpha-D-glucose 6 phosphate + UDP-glucose -> H+ + alpha,alpha'-Trehalose 6-phosphate + UDP  (nucleus)
   Genes: evm.model.NODE_2178_length_28916_cov_33.209885.1

4. UTP---glucose-1-phosphate uridylyltransferase (UG1PUT)
   D-Glucose 1-phosphate + H+ + UTP -> Diphosphate + UDP-glucose  (cytoplasm)
   Genes: evm.model.NODE_5504_length_161644_cov_33.203144.37

5. UDPglucose:D-glucose-6-phosphate 1-alpha-D-glucosyltransferase (UG6PGT), EC 2.4.1.15
   alpha-D-glucose 6 phosphate + UDP-glucose -> H+ + alpha,alpha'-Trehalose 6-phosphate + UDP  (cytoplasm)
   Genes: evm.model.NODE_2178_length_28916_cov_33.209885.1

6. trehalose-phosphatase (THP)
   H2O + alpha,alpha'-Trehalose 6-phosphate -> Phosphate + Trehalose  (cytoplasm)
   Genes: evm.model.NODE_9029_length_32079_cov_42.798809.5 or evm.model.NODE_2178_length_28916_cov_33.209885.1

7. alpha,alpha-trehalase (glc-A) (AATHA), EC 3.2.1.20, 3.2.1.28
   H2O + Trehalose -> 2 alpha-D-glucose  (cytoplasm)
   Genes: evm.model.NODE_20146_length_133724_cov_25.910383.9 or evm.model.NODE_20146_length_133724_cov_25.910383.15

8. alpha,alpha-trehalase (glc-B) (AATHB), EC 3.2.1.28
   H2O + Trehalose -> 2 beta-D-glucose  (cytoplasm)
   Genes: evm.model.NODE_20146_length_133724_cov_25.910383.9 or evm.model.NODE_20146_length_133724_cov_25.910383.15

9. UDP-glucose 6-dehydrogenase (UGDH)
   H2O + 2 Nicotinamide adenine dinucleotide + UDP-glucose -> 3 H+ + 2 Nicotinamide adenine dinucleotide - reduced + UDP-D-glucuronate  (cytoplasm)
   Genes: evm.model.NODE_15061_length_171711_cov_31.321459.4

10. UDP-glucuronate decarboxylase (UGDC)
   H+ + UDP-D-glucuronate -> CO2 + UDP-D-xylose  (cytoplasm)
   Genes: evm.model.NODE_2082_length_84249_cov_40.433144.23

11. UDP-glucuronate 4-epimerase (UGE), EC 5.1.3.6
   UDP-D-glucuronate <-> UDP-D-galacturonate  (cytoplasm)
   Genes: evm.model.NODE_862_length_7278_cov_28.338417.1 or evm.model.NODE_353_length_10161_cov_35.086704.2